GCA_010669225.1 (dienerlab/2026_strain_course): purine nucleobases degradation II (anaerobic)
Organism: an organism or community that the file does not name
9 reactions and 6 genes.

- NADP + 5-10-Methylenetetrahydrofolate ⇌ NADPH + 5-10-Methenyltetrahydrofolate in the cytosol. 5,10-methylenetetrahydrofolate:NADP+ oxidoreductase (EC 1.5.1.5), encoded by CP048627_1_546. KEGG R01220; MetaNetX MNXR101749.
- H2O + 5-10-Methenyltetrahydrofolate ⇌ H+ + 10-Formyltetrahydrofolate in the cytosol. 5,10-Methenyltetrahydrofolate 5-hydrolase(decyclizing) (EC 3.5.4.9), encoded by CP048627_1_546. KEGG R01655; MetaNetX MNXR101748.
- H+ + CO2 + Acetyl-CoA + 2 Reducedferredoxin ⇌ Pyruvate + CoA + 2 Oxidizedferredoxin in the cytosol. pyruvate ferredoxin oxidoreductase (EC 1.2.7.1), no gene assigned.
- H2O + 2-iminiopropanoate → Pyruvate + NH3 in the cytosol. 2-iminopropanoate deaminase (EC 3.5.99.10), no gene assigned.
- L-Serine → Pyruvate + NH3 in the cytosol. L-serine ammonia-lyase (EC 4.3.1.19), encoded by CP048627_1_2102 and CP048627_1_2103. KEGG R00220, R00223; MetaNetX MNXR104339.
- L-Serine ⇌ H2O + Dehydroalanine in the cytosol. L-Serine hydro-lyase (deaminating) (EC 4.3.1.17), encoded by CP048627_1_2102 and CP048627_1_2103. KEGG R00590; MetaNetX MNXR104344.
- H2O + Dehydroalanine → Pyruvate + NH3 in the cytosol. 2-Aminoacrylate aminohydrolase (EC 4.3.1.17), encoded by CP048627_1_2102 and CP048627_1_2103. KEGG R08698; MetaNetX MNXR94778.
- H2O + Glycine + 5-10-Methylenetetrahydrofolate ⇌ L-Serine + Tetrahydrofolate in the cytosol. 5,10-Methylenetetrahydrofolate:glycine hydroxymethyltransferase (EC 2.1.2.1), encoded by CP048627_1_145 or CP048627_1_1896 or CP048627_1_961. KEGG R00945; MetaNetX MNXR100142.
- L-Serine + H4MPT → H2O + Glycine + 5,10-Methylenetetrahydromethanopterin in the cytosol. 5,10-methylenetetrahydromethanopterin:glycine hydroxymethyltransferase (EC 2.1.2.1), encoded by CP048627_1_145 or CP048627_1_1896 or CP048627_1_961. Closed in the default model.